Fatty acid metabolism - Escherichia coli O152:H28 SE11 (commensal)
KEGG pathway ecy01212
Organism: Escherichia coli O152:H28 SE11 (commensal) (Prokaryotes > Bacteria > Enterobacteria > Escherichia)
Derived from the reference map by orthology, which does not show that the pathway is active here.
Class: Pathway map

[Fatty acid biosynthesis, elongation (module M00083, complete in this genome)]
Step 1: Acetyl-[acyl-carrier protein] + Malonyl-[acyl-carrier protein] => Acetoacetyl-[acp]. Acetyl-[acyl-carrier protein] + Malonyl-[acyl-carrier protein] <=> Acetoacetyl-[acp] + CO2 + Acyl-carrier protein (R04355, EC 2.3.1.179, 2.3.1.41). Catalysed by 3-oxoacyl-[acyl-carrier-protein] synthase I: ECSE_2632; 3-oxoacyl-[acyl-carrier-protein] synthase II: ECSE_1159.
Step 2: Acetoacetyl-[acp] => (3R)-3-Hydroxybutanoyl-[acyl-carrier protein]. (3R)-3-Hydroxybutanoyl-[acyl-carrier protein] + NADP+ <=> Acetoacetyl-[acp] + NADPH + H+ (R04533, EC 1.1.1.100). Catalysed by 3-oxoacyl-[acyl-carrier protein] reductase: ECSE_0273, ECSE_1157.
Step 3: (3R)-3-Hydroxybutanoyl-[acyl-carrier protein] => But-2-enoyl-[acyl-carrier protein]. (3R)-3-Hydroxybutanoyl-[acyl-carrier protein] <=> But-2-enoyl-[acyl-carrier protein] + H2O (R04428, EC 4.2.1.59). Catalysed by 3-hydroxyacyl-[acyl-carrier protein] dehydratase / trans-2-decenoyl-[acyl-carrier protein] isomerase: ECSE_1015; 3-hydroxyacyl-[acyl-carrier-protein] dehydratase: ECSE_0179.
Step 4: But-2-enoyl-[acyl-carrier protein] => Butyryl-[acp]. Butyryl-[acp] + NAD+ <=> But-2-enoyl-[acyl-carrier protein] + NADH + H+ (R04429, EC 1.3.1.9). Catalysed by enoyl-[acyl-carrier protein] reductase I: ECSE_1340. Alternatively: Butyryl-[acp] + NADP+ <=> But-2-enoyl-[acyl-carrier protein] + NADPH + H+ (R04430, EC 1.3.1.10). Catalysed by enoyl-[acyl-carrier protein] reductase I: ECSE_1340.
Step 5: Butyryl-[acp] + Malonyl-[acyl-carrier protein] => 3-Oxohexanoyl-[acp]. Butyryl-[acp] + Malonyl-[acyl-carrier protein] <=> 3-Oxohexanoyl-[acp] + CO2 + Acyl-carrier protein (R04952, EC 2.3.1.179, 2.3.1.41). Catalysed by 3-oxoacyl-[acyl-carrier-protein] synthase I: ECSE_2632; 3-oxoacyl-[acyl-carrier-protein] synthase II: ECSE_1159.
Step 6: 3-Oxohexanoyl-[acp] => (3R)-3-Hydroxyhexanoyl-[acyl-carrier protein]. (3R)-3-Hydroxyhexanoyl-[acyl-carrier protein] + NADP+ <=> 3-Oxohexanoyl-[acp] + NADPH + H+ (R04953, EC 1.1.1.100). Catalysed by 3-oxoacyl-[acyl-carrier protein] reductase: ECSE_0273, ECSE_1157.
Step 7: (3R)-3-Hydroxyhexanoyl-[acyl-carrier protein] => trans-Hex-2-enoyl-[acp]. (3R)-3-Hydroxyhexanoyl-[acyl-carrier protein] <=> trans-Hex-2-enoyl-[acp] + H2O (R04954, EC 4.2.1.59). Catalysed by 3-hydroxyacyl-[acyl-carrier protein] dehydratase / trans-2-decenoyl-[acyl-carrier protein] isomerase: ECSE_1015; 3-hydroxyacyl-[acyl-carrier-protein] dehydratase: ECSE_0179.
Step 8: trans-Hex-2-enoyl-[acp] => Hexanoyl-[acp]. Hexanoyl-[acp] + NAD+ <=> trans-Hex-2-enoyl-[acp] + NADH + H+ (R04955, EC 1.3.1.9). Catalysed by enoyl-[acyl-carrier protein] reductase I: ECSE_1340. Alternatively: Hexanoyl-[acp] + NADP+ <=> trans-Hex-2-enoyl-[acp] + NADPH + H+ (R04956, EC 1.3.1.10). Catalysed by enoyl-[acyl-carrier protein] reductase I: ECSE_1340.
Step 9: Hexanoyl-[acp] + Malonyl-[acyl-carrier protein] => 3-Oxooctanoyl-[acp]. Hexanoyl-[acp] + Malonyl-[acyl-carrier protein] <=> 3-Oxooctanoyl-[acp] + CO2 + Acyl-carrier protein (R04957, EC 2.3.1.179, 2.3.1.41). Catalysed by 3-oxoacyl-[acyl-carrier-protein] synthase I: ECSE_2632; 3-oxoacyl-[acyl-carrier-protein] synthase II: ECSE_1159.
Step 10: 3-Oxooctanoyl-[acp] => (3R)-3-Hydroxyoctanoyl-[acyl-carrier protein]. (3R)-3-Hydroxyoctanoyl-[acyl-carrier protein] + NADP+ <=> 3-Oxooctanoyl-[acp] + NADPH + H+ (R04536, EC 1.1.1.100). Catalysed by 3-oxoacyl-[acyl-carrier protein] reductase: ECSE_0273, ECSE_1157.
Step 11: (3R)-3-Hydroxyoctanoyl-[acyl-carrier protein] => trans-Oct-2-enoyl-[acp]. (3R)-3-Hydroxyoctanoyl-[acyl-carrier protein] <=> trans-Oct-2-enoyl-[acp] + H2O (R04537, EC 4.2.1.59). Catalysed by 3-hydroxyacyl-[acyl-carrier protein] dehydratase / trans-2-decenoyl-[acyl-carrier protein] isomerase: ECSE_1015; 3-hydroxyacyl-[acyl-carrier-protein] dehydratase: ECSE_0179.
Step 12: trans-Oct-2-enoyl-[acp] => Octanoyl-[acp]. Octanoyl-[acp] + NAD+ <=> trans-Oct-2-enoyl-[acp] + NADH + H+ (R04958, EC 1.3.1.9). Catalysed by enoyl-[acyl-carrier protein] reductase I: ECSE_1340. Alternatively: Octanoyl-[acp] + NADP+ <=> trans-Oct-2-enoyl-[acp] + NADPH + H+ (R04959, EC 1.3.1.10). Catalysed by enoyl-[acyl-carrier protein] reductase I: ECSE_1340.
Step 13: Octanoyl-[acp] + Malonyl-[acyl-carrier protein] => 3-Oxodecanoyl-[acp]. Octanoyl-[acp] + Malonyl-[acyl-carrier protein] <=> 3-Oxodecanoyl-[acp] + CO2 + Acyl-carrier protein (R04960, EC 2.3.1.179, 2.3.1.41). Catalysed by 3-oxoacyl-[acyl-carrier-protein] synthase I: ECSE_2632; 3-oxoacyl-[acyl-carrier-protein] synthase II: ECSE_1159.
Step 14: 3-Oxodecanoyl-[acp] => (3R)-3-Hydroxydecanoyl-[acyl-carrier protein]. (3R)-3-Hydroxydecanoyl-[acyl-carrier protein] + NADP+ <=> 3-Oxodecanoyl-[acp] + NADPH (R04534, EC 1.1.1.100). Catalysed by 3-oxoacyl-[acyl-carrier protein] reductase: ECSE_0273, ECSE_1157.
Step 15: (3R)-3-Hydroxydecanoyl-[acyl-carrier protein] => trans-Dec-2-enoyl-[acp]. (3R)-3-Hydroxydecanoyl-[acyl-carrier protein] <=> trans-Dec-2-enoyl-[acp] + H2O (R04535, EC 4.2.1.59). Catalysed by 3-hydroxyacyl-[acyl-carrier protein] dehydratase / trans-2-decenoyl-[acyl-carrier protein] isomerase: ECSE_1015; 3-hydroxyacyl-[acyl-carrier-protein] dehydratase: ECSE_0179.
Step 16: trans-Dec-2-enoyl-[acp] => Decanoyl-[acp]. Decanoyl-[acp] + NAD+ <=> trans-Dec-2-enoyl-[acp] + NADH + H+ (R04961, EC 1.3.1.9). Catalysed by enoyl-[acyl-carrier protein] reductase I: ECSE_1340. Alternatively: Decanoyl-[acp] + NADP+ <=> trans-Dec-2-enoyl-[acp] + NADPH + H+ (R04962, EC 1.3.1.10). Catalysed by enoyl-[acyl-carrier protein] reductase I: ECSE_1340.
Step 17: Decanoyl-[acp] + Malonyl-[acyl-carrier protein] => 3-Oxododecanoyl-[acp]. Decanoyl-[acp] + Malonyl-[acyl-carrier protein] <=> 3-Oxododecanoyl-[acp] + CO2 + Acyl-carrier protein (R04963, EC 2.3.1.179, 2.3.1.41). Catalysed by 3-oxoacyl-[acyl-carrier-protein] synthase I: ECSE_2632; 3-oxoacyl-[acyl-carrier-protein] synthase II: ECSE_1159.
Step 18: 3-Oxododecanoyl-[acp] => (3R)-3-Hydroxydodecanoyl-[acyl-carrier protein]. (3R)-3-Hydroxydodecanoyl-[acyl-carrier protein] + NADP+ <=> 3-Oxododecanoyl-[acp] + NADPH + H+ (R04964, EC 1.1.1.100). Catalysed by 3-oxoacyl-[acyl-carrier protein] reductase: ECSE_0273, ECSE_1157.
Step 19: (3R)-3-Hydroxydodecanoyl-[acyl-carrier protein] => trans-Dodec-2-enoyl-[acp]. (3R)-3-Hydroxydodecanoyl-[acyl-carrier protein] <=> trans-Dodec-2-enoyl-[acp] + H2O (R04965, EC 4.2.1.59). Catalysed by 3-hydroxyacyl-[acyl-carrier protein] dehydratase / trans-2-decenoyl-[acyl-carrier protein] isomerase: ECSE_1015; 3-hydroxyacyl-[acyl-carrier-protein] dehydratase: ECSE_0179.
Step 20: trans-Dodec-2-enoyl-[acp] => Dodecanoyl-[acyl-carrier protein]. Dodecanoyl-[acyl-carrier protein] + NAD+ <=> trans-Dodec-2-enoyl-[acp] + NADH + H+ (R04724, EC 1.3.1.9). Catalysed by enoyl-[acyl-carrier protein] reductase I: ECSE_1340. Alternatively: Dodecanoyl-[acyl-carrier protein] + NADP+ <=> trans-Dodec-2-enoyl-[acp] + NADPH + H+ (R04725, EC 1.3.1.10). Catalysed by enoyl-[acyl-carrier protein] reductase I: ECSE_1340.
Step 21: Dodecanoyl-[acyl-carrier protein] + Malonyl-[acyl-carrier protein] => 3-Oxotetradecanoyl-[acp]. Dodecanoyl-[acyl-carrier protein] + Malonyl-[acyl-carrier protein] <=> 3-Oxotetradecanoyl-[acp] + CO2 + Acyl-carrier protein (R04726, EC 2.3.1.179, 2.3.1.41). Catalysed by 3-oxoacyl-[acyl-carrier-protein] synthase I: ECSE_2632; 3-oxoacyl-[acyl-carrier-protein] synthase II: ECSE_1159.
Step 22: 3-Oxotetradecanoyl-[acp] => (3R)-3-Hydroxytetradecanoyl-[acyl-carrier protein]. (3R)-3-Hydroxytetradecanoyl-[acyl-carrier protein] + NADP+ <=> 3-Oxotetradecanoyl-[acp] + NADPH + H+ (R04566, EC 1.1.1.100). Catalysed by 3-oxoacyl-[acyl-carrier protein] reductase: ECSE_0273, ECSE_1157.
Step 23: (3R)-3-Hydroxytetradecanoyl-[acyl-carrier protein] => trans-Tetradec-2-enoyl-[acp]. (3R)-3-Hydroxytetradecanoyl-[acyl-carrier protein] <=> trans-Tetradec-2-enoyl-[acp] + H2O (R04568, EC 4.2.1.59). Catalysed by 3-hydroxyacyl-[acyl-carrier protein] dehydratase / trans-2-decenoyl-[acyl-carrier protein] isomerase: ECSE_1015; 3-hydroxyacyl-[acyl-carrier-protein] dehydratase: ECSE_0179.
Step 24: trans-Tetradec-2-enoyl-[acp] => Tetradecanoyl-[acp]. Tetradecanoyl-[acp] + NAD+ <=> trans-Tetradec-2-enoyl-[acp] + NADH + H+ (R04966, EC 1.3.1.9). Catalysed by enoyl-[acyl-carrier protein] reductase I: ECSE_1340. Alternatively: Tetradecanoyl-[acp] + NADP+ <=> trans-Tetradec-2-enoyl-[acp] + NADPH + H+ (R04967, EC 1.3.1.10). Catalysed by enoyl-[acyl-carrier protein] reductase I: ECSE_1340.
Step 25: Tetradecanoyl-[acp] + Malonyl-[acyl-carrier protein] => 3-Oxohexadecanoyl-[acp]. Tetradecanoyl-[acp] + Malonyl-[acyl-carrier protein] <=> 3-Oxohexadecanoyl-[acp] + CO2 + Acyl-carrier protein (R04968, EC 2.3.1.179, 2.3.1.41). Catalysed by 3-oxoacyl-[acyl-carrier-protein] synthase I: ECSE_2632; 3-oxoacyl-[acyl-carrier-protein] synthase II: ECSE_1159.
Step 26: 3-Oxohexadecanoyl-[acp] => (3R)-3-Hydroxypalmitoyl-[acyl-carrier protein]. (3R)-3-Hydroxypalmitoyl-[acyl-carrier protein] + NADP+ <=> 3-Oxohexadecanoyl-[acp] + NADPH + H+ (R04543, EC 1.1.1.100). Catalysed by 3-oxoacyl-[acyl-carrier protein] reductase: ECSE_0273, ECSE_1157.
Step 27: (3R)-3-Hydroxypalmitoyl-[acyl-carrier protein] => trans-Hexadec-2-enoyl-[acp]. (3R)-3-Hydroxypalmitoyl-[acyl-carrier protein] <=> trans-Hexadec-2-enoyl-[acp] + H2O (R04544, EC 4.2.1.59). Catalysed by 3-hydroxyacyl-[acyl-carrier protein] dehydratase / trans-2-decenoyl-[acyl-carrier protein] isomerase: ECSE_1015; 3-hydroxyacyl-[acyl-carrier-protein] dehydratase: ECSE_0179.
Step 28: trans-Hexadec-2-enoyl-[acp] => Hexadecanoyl-[acp]. Hexadecanoyl-[acp] + NAD+ <=> trans-Hexadec-2-enoyl-[acp] + NADH + H+ (R04969, EC 1.3.1.9). Catalysed by enoyl-[acyl-carrier protein] reductase I: ECSE_1340. Alternatively: Hexadecanoyl-[acp] + NADP+ <=> trans-Hexadec-2-enoyl-[acp] + NADPH + H+ (R04970, EC 1.3.1.10). Catalysed by enoyl-[acyl-carrier protein] reductase I: ECSE_1340.

[beta-Oxidation (module M00087, complete in this genome)]
Step 1: Palmitoyl-CoA => trans-Hexadec-2-enoyl-CoA. Palmitoyl-CoA + FAD <=> trans-Hexadec-2-enoyl-CoA + FADH2 (R01279, EC 1.3.99.-). Catalysed by acyl-CoA dehydrogenase: ECSE_0242.
Step 2: trans-Hexadec-2-enoyl-CoA <=> (S)-3-Hydroxyhexadecanoyl-CoA. (S)-3-Hydroxyhexadecanoyl-CoA <=> trans-Hexadec-2-enoyl-CoA + H2O (R04738, EC 4.2.1.17). Catalysed by enoyl-CoA hydratase: ECSE_1478; 3-hydroxyacyl-CoA dehydrogenase / enoyl-CoA hydratase / 3-hydroxybutyryl-CoA epimerase: ECSE_2650; 3-hydroxyacyl-CoA dehydrogenase / enoyl-CoA hydratase / 3-hydroxybutyryl-CoA epimerase / enoyl-CoA isomerase: ECSE_4132.
Step 3: (S)-3-Hydroxyhexadecanoyl-CoA <=> 3-Oxopalmitoyl-CoA. (S)-3-Hydroxyhexadecanoyl-CoA + NAD+ <=> 3-Oxopalmitoyl-CoA + NADH + H+ (R04737, EC 1.1.1.35). Catalysed by 3-hydroxyacyl-CoA dehydrogenase / enoyl-CoA hydratase / 3-hydroxybutyryl-CoA epimerase: ECSE_2650; 3-hydroxyacyl-CoA dehydrogenase / enoyl-CoA hydratase / 3-hydroxybutyryl-CoA epimerase / enoyl-CoA isomerase: ECSE_4132.
Step 4: 3-Oxopalmitoyl-CoA <=> Tetradecanoyl-CoA + Acetyl-CoA. Tetradecanoyl-CoA + Acetyl-CoA <=> CoA + 3-Oxopalmitoyl-CoA (R03991, EC 2.3.1.16). Catalysed by acetyl-CoA acyltransferase: ECSE_2651, ECSE_4131.
Step 5: Tetradecanoyl-CoA => trans-Tetradec-2-enoyl-CoA. Tetradecanoyl-CoA + FAD <=> trans-Tetradec-2-enoyl-CoA + FADH2 (R03990, EC 1.3.99.-). Catalysed by acyl-CoA dehydrogenase: ECSE_0242.
Step 6: trans-Tetradec-2-enoyl-CoA <=> (S)-3-Hydroxytetradecanoyl-CoA. (S)-3-Hydroxytetradecanoyl-CoA <=> trans-Tetradec-2-enoyl-CoA + H2O (R04740, EC 4.2.1.17). Catalysed by enoyl-CoA hydratase: ECSE_1478; 3-hydroxyacyl-CoA dehydrogenase / enoyl-CoA hydratase / 3-hydroxybutyryl-CoA epimerase: ECSE_2650; 3-hydroxyacyl-CoA dehydrogenase / enoyl-CoA hydratase / 3-hydroxybutyryl-CoA epimerase / enoyl-CoA isomerase: ECSE_4132.
Step 7: (S)-3-Hydroxytetradecanoyl-CoA <=> 3-Oxotetradecanoyl-CoA. (S)-3-Hydroxytetradecanoyl-CoA + NAD+ <=> 3-Oxotetradecanoyl-CoA + NADH (R04739, EC 1.1.1.35). Catalysed by 3-hydroxyacyl-CoA dehydrogenase / enoyl-CoA hydratase / 3-hydroxybutyryl-CoA epimerase: ECSE_2650; 3-hydroxyacyl-CoA dehydrogenase / enoyl-CoA hydratase / 3-hydroxybutyryl-CoA epimerase / enoyl-CoA isomerase: ECSE_4132.
Step 8: 3-Oxotetradecanoyl-CoA <=> Lauroyl-CoA + Acetyl-CoA. Lauroyl-CoA + Acetyl-CoA <=> CoA + 3-Oxotetradecanoyl-CoA (R03858, EC 2.3.1.16). Catalysed by acetyl-CoA acyltransferase: ECSE_2651, ECSE_4131.
Step 9: Lauroyl-CoA => 2-trans-Dodecenoyl-CoA. Lauroyl-CoA + FAD <=> 2-trans-Dodecenoyl-CoA + FADH2 (R03857, EC 1.3.99.-). Catalysed by acyl-CoA dehydrogenase: ECSE_0242.
Step 10: 2-trans-Dodecenoyl-CoA <=> (S)-3-Hydroxydodecanoyl-CoA. (S)-3-Hydroxydodecanoyl-CoA <=> 2-trans-Dodecenoyl-CoA + H2O (R04170, EC 4.2.1.17). Catalysed by enoyl-CoA hydratase: ECSE_1478; 3-hydroxyacyl-CoA dehydrogenase / enoyl-CoA hydratase / 3-hydroxybutyryl-CoA epimerase: ECSE_2650; 3-hydroxyacyl-CoA dehydrogenase / enoyl-CoA hydratase / 3-hydroxybutyryl-CoA epimerase / enoyl-CoA isomerase: ECSE_4132.
Step 11: (S)-3-Hydroxydodecanoyl-CoA <=> 3-Oxododecanoyl-CoA. (S)-3-Hydroxydodecanoyl-CoA + NAD+ <=> 3-Oxododecanoyl-CoA + NADH + H+ (R04741, EC 1.1.1.35). Catalysed by 3-hydroxyacyl-CoA dehydrogenase / enoyl-CoA hydratase / 3-hydroxybutyryl-CoA epimerase: ECSE_2650; 3-hydroxyacyl-CoA dehydrogenase / enoyl-CoA hydratase / 3-hydroxybutyryl-CoA epimerase / enoyl-CoA isomerase: ECSE_4132.
Step 12: 3-Oxododecanoyl-CoA <=> Decanoyl-CoA + Acetyl-CoA. Decanoyl-CoA + Acetyl-CoA <=> CoA + 3-Oxododecanoyl-CoA (R04742, EC 2.3.1.16). Catalysed by acetyl-CoA acyltransferase: ECSE_2651, ECSE_4131.
Step 13: Decanoyl-CoA => trans-Dec-2-enoyl-CoA. Decanoyl-CoA + FAD <=> trans-Dec-2-enoyl-CoA + FADH2 (R04754, EC 1.3.99.-). Catalysed by acyl-CoA dehydrogenase: ECSE_0242.
Step 14: trans-Dec-2-enoyl-CoA <=> (S)-Hydroxydecanoyl-CoA. (S)-Hydroxydecanoyl-CoA <=> trans-Dec-2-enoyl-CoA + H2O (R04744, EC 4.2.1.17). Catalysed by enoyl-CoA hydratase: ECSE_1478; 3-hydroxyacyl-CoA dehydrogenase / enoyl-CoA hydratase / 3-hydroxybutyryl-CoA epimerase: ECSE_2650; 3-hydroxyacyl-CoA dehydrogenase / enoyl-CoA hydratase / 3-hydroxybutyryl-CoA epimerase / enoyl-CoA isomerase: ECSE_4132.
Step 15: (S)-Hydroxydecanoyl-CoA <=> 3-Oxodecanoyl-CoA. Reaction R04743. No gene is listed for this step.
Step 16: 3-Oxodecanoyl-CoA <=> Octanoyl-CoA + Acetyl-CoA. Octanoyl-CoA + Acetyl-CoA <=> CoA + 3-Oxodecanoyl-CoA (R03778, EC 2.3.1.16). Catalysed by acetyl-CoA acyltransferase: ECSE_2651, ECSE_4131.
Step 17: Octanoyl-CoA => trans-Oct-2-enoyl-CoA. Octanoyl-CoA + FAD <=> trans-Oct-2-enoyl-CoA + FADH2 (R03777, EC 1.3.99.-). Catalysed by acyl-CoA dehydrogenase: ECSE_0242.
Step 18: trans-Oct-2-enoyl-CoA <=> (S)-3-Hydroxyoctanoyl-CoA. (S)-3-Hydroxyoctanoyl-CoA <=> trans-Oct-2-enoyl-CoA + H2O (R04746, EC 4.2.1.17). Catalysed by enoyl-CoA hydratase: ECSE_1478; 3-hydroxyacyl-CoA dehydrogenase / enoyl-CoA hydratase / 3-hydroxybutyryl-CoA epimerase: ECSE_2650; 3-hydroxyacyl-CoA dehydrogenase / enoyl-CoA hydratase / 3-hydroxybutyryl-CoA epimerase / enoyl-CoA isomerase: ECSE_4132.
Step 19: (S)-3-Hydroxyoctanoyl-CoA <=> 3-Oxooctanoyl-CoA. (S)-3-Hydroxyoctanoyl-CoA + NAD+ <=> 3-Oxooctanoyl-CoA + NADH + H+ (R04745, EC 1.1.1.35). Catalysed by 3-hydroxyacyl-CoA dehydrogenase / enoyl-CoA hydratase / 3-hydroxybutyryl-CoA epimerase: ECSE_2650; 3-hydroxyacyl-CoA dehydrogenase / enoyl-CoA hydratase / 3-hydroxybutyryl-CoA epimerase / enoyl-CoA isomerase: ECSE_4132.
Step 20: 3-Oxooctanoyl-CoA <=> Hexanoyl-CoA + Acetyl-CoA. Hexanoyl-CoA + Acetyl-CoA <=> CoA + 3-Oxooctanoyl-CoA (R04747, EC 2.3.1.16). Catalysed by acetyl-CoA acyltransferase: ECSE_2651, ECSE_4131.
Step 21: Hexanoyl-CoA => trans-Hex-2-enoyl-CoA. Hexanoyl-CoA + FAD <=> trans-Hex-2-enoyl-CoA + FADH2 (R04751, EC 1.3.99.-). Catalysed by acyl-CoA dehydrogenase: ECSE_0242.
Step 22: trans-Hex-2-enoyl-CoA <=> (S)-Hydroxyhexanoyl-CoA. (S)-Hydroxyhexanoyl-CoA <=> trans-Hex-2-enoyl-CoA + H2O (R04749, EC 4.2.1.17). Catalysed by enoyl-CoA hydratase: ECSE_1478; 3-hydroxyacyl-CoA dehydrogenase / enoyl-CoA hydratase / 3-hydroxybutyryl-CoA epimerase: ECSE_2650; 3-hydroxyacyl-CoA dehydrogenase / enoyl-CoA hydratase / 3-hydroxybutyryl-CoA epimerase / enoyl-CoA isomerase: ECSE_4132.
Step 23: (S)-Hydroxyhexanoyl-CoA <=> 3-Oxohexanoyl-CoA. (S)-Hydroxyhexanoyl-CoA + NAD+ <=> 3-Oxohexanoyl-CoA + NADH + H+ (R04748, EC 1.1.1.35). Catalysed by 3-hydroxyacyl-CoA dehydrogenase / enoyl-CoA hydratase / 3-hydroxybutyryl-CoA epimerase: ECSE_2650; 3-hydroxyacyl-CoA dehydrogenase / enoyl-CoA hydratase / 3-hydroxybutyryl-CoA epimerase / enoyl-CoA isomerase: ECSE_4132.
Step 24: 3-Oxohexanoyl-CoA <=> Butanoyl-CoA + Acetyl-CoA. Acetyl-CoA + Butanoyl-CoA <=> CoA + 3-Oxohexanoyl-CoA (R01177, EC 2.3.1.16, 2.3.1.9). Catalysed by acetyl-CoA C-acetyltransferase: ECSE_3101; acetyl-CoA acyltransferase: ECSE_2651, ECSE_4131.
Step 25: Butanoyl-CoA <=> Crotonoyl-CoA. Butanoyl-CoA + FAD <=> FADH2 + Crotonoyl-CoA (R01175, EC 1.3.99.-). Catalysed by acyl-CoA dehydrogenase: ECSE_0242.
Step 26: Crotonoyl-CoA <=> (S)-3-Hydroxybutanoyl-CoA. (S)-3-Hydroxybutanoyl-CoA <=> Crotonoyl-CoA + H2O (R03026, EC 4.2.1.17). Catalysed by enoyl-CoA hydratase: ECSE_1478; 3-hydroxyacyl-CoA dehydrogenase / enoyl-CoA hydratase / 3-hydroxybutyryl-CoA epimerase: ECSE_2650; 3-hydroxyacyl-CoA dehydrogenase / enoyl-CoA hydratase / 3-hydroxybutyryl-CoA epimerase / enoyl-CoA isomerase: ECSE_4132.
Step 27: (S)-3-Hydroxybutanoyl-CoA <=> Acetoacetyl-CoA. (S)-3-Hydroxybutanoyl-CoA + NAD+ <=> Acetoacetyl-CoA + NADH + H+ (R01975, EC 1.1.1.35). Catalysed by 3-hydroxyacyl-CoA dehydrogenase / enoyl-CoA hydratase / 3-hydroxybutyryl-CoA epimerase: ECSE_2650; 3-hydroxyacyl-CoA dehydrogenase / enoyl-CoA hydratase / 3-hydroxybutyryl-CoA epimerase / enoyl-CoA isomerase: ECSE_4132.
Step 28: Acetoacetyl-CoA <=> Acetyl-CoA. 2 Acetyl-CoA <=> CoA + Acetoacetyl-CoA (R00238, EC 2.3.1.16, 2.3.1.9). Catalysed by acetyl-CoA C-acetyltransferase: ECSE_3101; acetyl-CoA acyltransferase: ECSE_2651, ECSE_4131.

[Fatty acid biosynthesis, initiation (module M00082, complete in this genome)]
Step 1: Acetyl-CoA => Malonyl-CoA. ATP + Acetyl-CoA + HCO3- <=> ADP + Orthophosphate + Malonyl-CoA (R00742, EC 6.4.1.2). Catalysed by acetyl-CoA carboxylase, biotin carboxylase subunit: ECSE_3537; acetyl-CoA carboxylase carboxyl transferase subunit alpha: ECSE_0184; acetyl-CoA carboxylase carboxyl transferase subunit beta: ECSE_2625; acetyl-CoA carboxylase biotin carboxyl carrier protein: ECSE_3536.
Step 2: Malonyl-CoA => Malonyl-[acyl-carrier protein]. Malonyl-CoA + Acyl-carrier protein <=> CoA + Malonyl-[acyl-carrier protein] (R01626, EC 2.3.1.39). Catalysed by [acyl-carrier-protein] S-malonyltransferase: ECSE_1156.
Step 3: From the substrate of step 1: Acetyl-CoA => Acetyl-[acyl-carrier protein]. Reaction R01624. No gene is listed for this step.
Step 4: Acetyl-[acyl-carrier protein] + Malonyl-[acyl-carrier protein] => Acetoacetyl-[acp]. Reaction R04355 (ECSE_2632, ECSE_1159), as in step 1 of module M00083.
Alternative to steps 3-4: Acetyl-CoA + Malonyl-[acyl-carrier protein] => Acetoacetyl-[acp]. Acetyl-CoA + Malonyl-[acyl-carrier protein] <=> Acetoacetyl-[acp] + CoA + CO2 (R10707, EC 2.3.1.180). Catalysed by 3-oxoacyl-[acyl-carrier-protein] synthase III: ECSE_1155.

[Further reactions]
Hexadecanoic acid => Palmitoyl-CoA. ATP + Hexadecanoic acid + CoA <=> AMP + Palmitoyl-CoA + Diphosphate (R01280, EC 6.2.1.3). Catalysed by long-chain-fatty-acid---CoA ligase: ECSE_1979.
Hexadecanoyl-[acp] => 3-Oxostearoyl-[acp]. Hexadecanoyl-[acp] + Malonyl-[acyl-carrier protein] <=> 3-Oxostearoyl-[acp] + Acyl-carrier protein + CO2 (R07762, EC 2.3.1.179, 2.3.1.41). Catalysed by 3-oxoacyl-[acyl-carrier-protein] synthase I: ECSE_2632; 3-oxoacyl-[acyl-carrier-protein] synthase II: ECSE_1159.
3-Oxostearoyl-[acp] => (3R)-3-Hydroxyoctadecanoyl-[acyl-carrier protein]. 3-Oxostearoyl-[acp] + NADPH + H+ <=> (3R)-3-Hydroxyoctadecanoyl-[acyl-carrier protein] + NADP+ (R07763, EC 1.1.1.100). Catalysed by 3-oxoacyl-[acyl-carrier protein] reductase: ECSE_0273, ECSE_1157.
(3R)-3-Hydroxyoctadecanoyl-[acyl-carrier protein] => (2E)-Octadecenoyl-[acp]. (3R)-3-Hydroxyoctadecanoyl-[acyl-carrier protein] <=> (2E)-Octadecenoyl-[acp] + H2O (R07764, EC 2.3.1.-, 4.2.1.-). Catalysed by 3-hydroxyacyl-[acyl-carrier-protein] dehydratase: ECSE_0179.
(2E)-Octadecenoyl-[acp] => Octadecanoyl-[acyl-carrier protein]. (2E)-Octadecenoyl-[acp] + NADH + H+ <=> Octadecanoyl-[acyl-carrier protein] + NAD+ (R07765, EC 1.3.1.9). Catalysed by enoyl-[acyl-carrier protein] reductase I: ECSE_1340.

[Modules complete in this genome]
beta-Oxidation, acyl-CoA synthesis (M00086)
Fatty acid biosynthesis, initiation (M00082)
Fatty acid biosynthesis, elongation (M00083)
beta-Oxidation (M00087)
